superpathway of 5-aminoimidazole ribonucleotide biosynthesis in Blautia hansenii DSM 20583
Subsystem of Generated by homology with MetaCyc database (JunGeng/Microbiota-D3), a genome-scale metabolic model of Blautia hansenii DSM 20583. It holds 3 reactions and 5 genes.

1. phosphoribosylaminemdashglycine ligase;phosphoribosylglycinamidine synthetase;phosphoribosylglycinamide ligase (GLYRIBONUCSYN-RXN), EC 6.3.4.13
   5-phospho-beta-D-ribosylamine + ATP + glycine -> N1-(5-phospho-beta-D-ribosyl)glycinamide + ADP + H+ + phosphate  (system)
   Genes: purD [WP_003022492.1] or purN [WP_040351237.1]
   Rhea 17453; KEGG R04144

2. phosphoribosylformylglycinamidine cyclo-ligase;phosphoribosylformylglycinamide cyclo-ligase;phosphoribosylaminoimidazole synthetase (AIRS-RXN), EC 6.3.3.1
   2-(formamido)-N1-(5-phospho-beta-D-ribosyl)acetamidine + ATP -> 5-amino-1-(5-phospho-beta-D-ribosyl)imidazole + ADP + H+ + phosphate  (system)
   Genes: purM [WP_003022497.1] or purN [WP_040351237.1]
   Rhea 23033; KEGG R04208

3. amidophosphoribosyltransferase;phosphoribosylpyrophosphate amidotransferase (PRPPAMIDOTRANS-RXN), EC 2.4.2.14
   5-phospho-beta-D-ribosylamine + L-glutamate + diphosphate <-> L-glutamine + 5-phospho-alpha-D-ribose 1-diphosphate + H2O  (system)
   Genes: purF [WP_004220459.1] or CGC63_RS05075 [WP_004223065.1]
   Rhea 14908; KEGG R01072